Cardiolipin Biosynthesis CL(12:0/12:0/i-15:0/16:0) (SMP0263725)

Organism: Mus musculus
Category: Metabolite Pathway / Metabolic

Description:
Cardiolipin (CL) is an important component of the inner mitochondrial membrane where it constitutes about 20% of the total lipid composition. It is essential for the optimal function of numerous enzymes that are involved in mitochondrial energy metabolism (Wikipedia). Cardiolipin biosynthesis occurs mainly in the mitochondria, but there also exists an alternative synthesis route for CDP-diacylglycerol that takes place in the endoplasmic reticulum. This second route may supplement this pathway. All membrane-localized enzymes are coloured dark green in the image. First, dihydroxyacetone phosphate (or glycerone phosphate) from glycolysis is used by the cytosolic enzyme glycerol-3-phosphate dehydrogenase [NAD(+)] to synthesize sn-glycerol 3-phosphate. Second, the mitochondrial outer membrane enzyme glycerol-3-phosphate acyltransferase esterifies an acyl-group to the sn-1 position of sn-glycerol 3-phosphate to form 1-acyl-sn-glycerol 3-phosphate (lysophosphatidic acid or LPA). Third, the enzyme 1-acyl-sn-glycerol-3-phosphate acyltransferase converts LPA into phosphatidic acid (PA or 1,2-diacyl-sn-glycerol 3-phosphate) by esterifying an acyl-group to the sn-2 position of the glycerol backbone. PA is then transferred to the inner mitochondrial membrane to continue cardiolipin synthesis. Fourth, magnesium-dependent phosphatidate cytidylyltransferase catalyzes the conversion of PA into CDP-diacylglycerol. Fifth, CDP-diacylglycerol--glycerol-3-phosphate 3-phosphatidyltransferase synthesizes phosphatidylglycerophosphate (PGP). Sixth, phosphatidylglycerophosphatase and protein-tyrosine phosphatase dephosphorylates PGP to form phosphatidylglycerol (PG). Last, cardiolipin synthase catalyzes the synthesis of cardiolipin by transferring a phosphatidyl group from a second CDP-diacylglycerol to PG. It requires a divalent metal cation cofactor.

References:
PMID 3027100, PMID 3755721, PMID 3015943, PMID 1721057, PMID 16682971, PMID 16141072